Fatty acid biosynthesis in Komagataella pastoris
Subsystem of Pichia pastoris (opencobra/cobratoolbox), a genome-scale metabolic model of Komagataella pastoris. It holds 79 reactions and 13 genes.

- (3R)-3-Hydroxybutanoyl-[acyl-carrier protein]_C4H7O2SR => H2O_H2O + But-2-enoyl-[acyl-carrier protein]_C4H5OSR in the cytoplasm. (3R)-3-Hydroxybutanoyl-[acyl-carrier-protein] hydro-lyase, encoded by PAS_chr1-4_0295 and PAS_chr1-1_0008.
- H2O_H2O + Hexadecanoyl-[acp]_C16H31OSR => Hexadecanoic acid_C16H32O2 + Acyl-carrier protein_HSR in the cytoplasm. Oleoyl-[acyl-carrier protein] hydrolase, encoded by PAS_chr1-4_0295 and PAS_chr1-1_0008.
- ATP_C10H16N5O13P3 + CoA_C21H36N7O16P3S + Hexadecanoic acid_C16H32O2 => Diphosphate_P2H4O7 + AMP_C10H14N5O7P + Palmitoyl-CoA_C37H66N7O17P3S in the cytoplasm. Palmitate:CoA ligase (AMP-forming), encoded by PAS_chr2-1_0785 or PAS_chr4_0352 or PAS_chr1-4_0080.
- H2O_H2O + Palmitoyl-CoA_C37H66N7O17P3S => CoA_C21H36N7O16P3S + Hexadecanoic acid_C16H32O2 in the cytoplasm. Palmitoyl-acp hydrolase, encoded by PAS_chr2-2_0107.
- Malonyl-CoA_C24H38N7O19P3S + Acyl-carrier protein_HSR <=> CoA_C21H36N7O16P3S + Malonyl-[acyl-carrier protein]_C3H3O3SR in the cytoplasm. Malonyl-CoA:[acyl-carrier-protein] S-malonyltransferase, encoded by PAS_chr1-4_0295 and PAS_chr1-1_0008.
- ATP_C10H16N5O13P3 + CoA_C21H36N7O16P3S + Octadecanoic acid_C18H36O2 => Diphosphate_P2H4O7 + AMP_C10H14N5O7P + Octadecanoyl-CoA in the cytoplasm. Palmitate:CoA ligase (AMP-forming), encoded by PAS_chr2-1_0785 or PAS_chr4_0352 or PAS_chr1-4_0080.
- Acetyl-[acyl-carrier protein]_C2H3OSR + Malonyl-[acyl-carrier protein]_C3H3O3SR => CO2_CO2 + Acyl-carrier protein_HSR + Acetoacetyl-[acp]_C4H5O2SR in the cytoplasm. Acyl-[acyl-carrier-protein]:malonyl-[acyl-carrier-protein], encoded by PAS_chr1-4_0295 and PAS_chr1-1_0008.
- Acetyl-CoA_C23H38N7O17P3S + Acyl-carrier protein_HSR => CoA_C21H36N7O16P3S + Acetyl-[acyl-carrier protein]_C2H3OSR in the cytoplasm. acetyl-CoA:[acyl-carrier-protein] S-acetyltransferase, encoded by PAS_chr1-4_0295 and PAS_chr1-1_0008.
- H2O_H2O + Tetradecanoyl-[acp]_C14H27OSR <=> Acyl-carrier protein_HSR + Tetradecanoic acid_C14H28O2 in the cytoplasm. tetradecanoyl-[acyl-carrier-protein] hydrolase, encoded by PAS_chr1-4_0295 and PAS_chr1-1_0008.
- NADP+_C21H29N7O17P3 + (3R)-3-Hydroxybutanoyl-[acyl-carrier protein]_C4H7O2SR <=> H+_H + NADPH_C21H30N7O17P3 + Acetoacetyl-[acp]_C4H5O2SR in the cytoplasm. (3R)-3-Hydroxybutanoyl-[acyl-carrier protein]:NADP+ oxidoreductase, encoded by PAS_chr1-4_0295 and PAS_chr1-1_0008.
- NADP+_C21H29N7O17P3 + (3R)-3-Hydroxyoctanoyl-[acyl-carrier protein]_C8H15O2SR <=> H+_H + NADPH_C21H30N7O17P3 + 3-Oxooctanoyl-[acp]_C8H13O2SR in the cytoplasm. (3R)-3-Hydroxyoctanoyl-[acyl-carrier-protein]:NADP+ oxidoreductase, encoded by PAS_chr1-4_0295 and PAS_chr1-1_0008.
- NADP+_C21H29N7O17P3 + (3R)-3-Hydroxypalmitoyl-[acyl-carrier protein]_C16H31O2SR <=> H+_H + NADPH_C21H30N7O17P3 + 3-Oxohexadecanoyl-[acp]_C16H29O2SR in the cytoplasm. (3R)-3-Hydroxypalmitoyl-[acyl-carrier-protein]:NADP+ oxidoreductase, encoded by PAS_chr1-4_0295 and PAS_chr1-1_0008.
- NADP+_C21H29N7O17P3 + (3R)-3-Hydroxytetradecanoyl-[acyl-carrier protein]_C14H27O2SR <=> H+_H + NADPH_C21H30N7O17P3 + 3-Oxotetradecanoyl-[acp]_C14H25O2SR in the cytoplasm. (3R)-3-Hydroxytetradecanoyl-[acyl-carrier-protein]:NADP+, encoded by PAS_chr1-4_0295 and PAS_chr1-1_0008.
- NADP+_C21H29N7O17P3 + (R)-3-Hydroxydodecanoyl-[acp]_C12H23O2SR <=> H+_H + NADPH_C21H30N7O17P3 + 3-Oxododecanoyl-[acp]_C12H21O2SR in the cytoplasm. (3R)-3-Hydroxydodecanoyl-[acyl-carrier-protein]:NADP+ oxidoreductase, encoded by PAS_chr1-4_0295 and PAS_chr1-1_0008.
- H+_H + NADPH_C21H30N7O17P3 + 3-Oxostearoyl-[acp]_C18H33O2SR <=> NADP+_C21H29N7O17P3 + 3-Hydroxyoctadecanoyl-[acp]_C18H35O2SR in the cytoplasm. 3-oxoacyl-[acyl-carrier-protein] reductase, encoded by PAS_chr1-4_0295 and PAS_chr1-1_0008.
- 3-Hydroxyoctadecanoyl-[acp]_C18H35O2SR => H2O_H2O + (2E)-Octadecenoyl-[acp]_C18H33OSR in the cytoplasm. 3R-hydroxymyristoyl ACP dehydrase, encoded by PAS_chr1-4_0295 and PAS_chr1-1_0008.
- H2O_H2O + Dodecanoyl-[acyl-carrier protein]_C12H23OSR => Acyl-carrier protein_HSR + Dodecanoic acid_C12H24O2 in the cytoplasm. Dodecanoyl-[acyl-carrier-protein] hydrolase, encoded by PAS_chr1-4_0295 and PAS_chr1-1_0008.
- H2O_H2O + Octadecanoyl-[acyl-carrier protein]_C18H35OSR => Acyl-carrier protein_HSR + Octadecanoic acid_C18H36O2 in the cytoplasm. oleoyl-[acyl-carrier-protein] hydrolase, encoded by PAS_chr1-4_0295 and PAS_chr1-1_0008.
- H+_H + NADPH_C21H30N7O17P3 + (2E)-Octadecenoyl-[acp]_C18H33OSR <=> NADP+_C21H29N7O17P3 + Octadecanoyl-[acyl-carrier protein]_C18H35OSR in the cytoplasm. enoyl-[acyl-carrier protein] reductase, encoded by PAS_chr1-4_0295 and PAS_chr1-1_0008.
- NADP+_C21H29N7O17P3 + (3R)-3-Hydroxydecanoyl-[acyl-carrier protein]_C10H19O2SR <=> NADPH_C21H30N7O17P3 + 3-Oxodecanoyl-[acp]_C10H17O2SR in the cytoplasm. (3R)-3-Hydroxydecanoyl-[acyl-carrier-protein]:NADP+ oxidoreductase, encoded by PAS_chr1-4_0295 and PAS_chr1-1_0008.
- NADP+_C21H29N7O17P3 + (R)-3-Hydroxyhexanoyl-[acp]_C6H11O2SR <=> H+_H + NADPH_C21H30N7O17P3 + 3-Oxohexanoyl-[acp]_C6H9O2SR in the cytoplasm. (3R)-3-Hydroxyhexanoyl-[acyl-carrier-protein]:NADP+ oxidoreductase, encoded by PAS_chr1-4_0295 and PAS_chr1-1_0008.
- NADP+_C21H29N7O17P3 + Dodecanoyl-[acyl-carrier protein]_C12H23OSR <=> H+_H + NADPH_C21H30N7O17P3 + trans-Dodec-2-enoyl-[acp]_C12H21OSR in the cytoplasm. Dodecanoyl-[acyl-carrier protein] reductase, encoded by PAS_chr1-4_0295 and PAS_chr1-1_0008.
- NADP+_C21H29N7O17P3 + Hexanoyl-[acp]_C6H11OSR <=> H+_H + NADPH_C21H30N7O17P3 + trans-Hex-2-enoyl-[acp]_C6H9OSR in the cytoplasm. Hexanoyl-[acyl-carrier protein] reductase, encoded by PAS_chr1-4_0295 and PAS_chr1-1_0008.
- NADP+_C21H29N7O17P3 + Octanoyl-[acp]_C8H15OSR <=> H+_H + NADPH_C21H30N7O17P3 + trans-Oct-2-enoyl-[acp]_C8H13OSR in the cytoplasm. Octanoyl-[acyl-carrier protein] reductase, encoded by PAS_chr1-4_0295 and PAS_chr1-1_0008.
- NADP+_C21H29N7O17P3 + Decanoyl-[acp]_C10H19OSR <=> H+_H + NADPH_C21H30N7O17P3 + trans-Dec-2-enoyl-[acp]_C10H17OSR in the cytoplasm. Decanoyl-[acyl-carrier protein] reductase, encoded by PAS_chr1-4_0295 and PAS_chr1-1_0008.
- NADP+_C21H29N7O17P3 + Tetradecanoyl-[acp]_C14H27OSR <=> H+_H + NADPH_C21H30N7O17P3 + trans-Tetradec-2-enoyl-[acp]_C14H25OSR in the cytoplasm. Tetradecanoyl-[acyl-carrier protein] reductase, encoded by PAS_chr1-4_0295 and PAS_chr1-1_0008.
- NADP+_C21H29N7O17P3 + Hexadecanoyl-[acp]_C16H31OSR <=> H+_H + NADPH_C21H30N7O17P3 + trans-Hexadec-2-enoyl-[acp]_C16H29OSR in the cytoplasm. Hexadecanoyl-[acyl-carrier protein]:malonyl-CoA, encoded by PAS_chr1-4_0295 and PAS_chr1-1_0008.
- NADP+_C21H29N7O17P3 + Butyryl-[acp]_C4H7OSR <=> H+_H + NADPH_C21H30N7O17P3 + But-2-enoyl-[acyl-carrier protein]_C4H5OSR in the cytoplasm. Butyryl-[acyl-carrier protein] reductase, encoded by PAS_chr1-4_0295 and PAS_chr1-1_0008.
- Malonyl-[acyl-carrier protein]_C3H3O3SR + Dodecanoyl-[acyl-carrier protein]_C12H23OSR => CO2_CO2 + Acyl-carrier protein_HSR + 3-Oxotetradecanoyl-[acp]_C14H25O2SR in the cytoplasm. dodecanoyl-[acyl-carrier-protein]:malonyl-[acyl-carrier-protein], encoded by PAS_chr1-4_0295 and PAS_chr1-1_0008.
- Malonyl-[acyl-carrier protein]_C3H3O3SR + Butyryl-[acp]_C4H7OSR => CO2_CO2 + Acyl-carrier protein_HSR + 3-Oxohexanoyl-[acp]_C6H9O2SR in the cytoplasm. butyryl-[acyl-carrier protein]:malonyl-[acyl-carrier-protein], encoded by PAS_chr1-4_0295 and PAS_chr1-1_0008.
- Malonyl-[acyl-carrier protein]_C3H3O3SR + Hexanoyl-[acp]_C6H11OSR => CO2_CO2 + Acyl-carrier protein_HSR + 3-Oxooctanoyl-[acp]_C8H13O2SR in the cytoplasm. hexanoyl-[acyl-carrier protein]:malonyl-[acyl-carrier-protein], encoded by PAS_chr1-4_0295 and PAS_chr1-1_0008.
- Malonyl-[acyl-carrier protein]_C3H3O3SR + Octanoyl-[acp]_C8H15OSR => CO2_CO2 + Acyl-carrier protein_HSR + 3-Oxodecanoyl-[acp]_C10H17O2SR in the cytoplasm. Octanoyl-[acyl-carrier protein]:malonyl-[acyl-carrier-protein], encoded by PAS_chr1-4_0295 and PAS_chr1-1_0008.
- Malonyl-[acyl-carrier protein]_C3H3O3SR + Decanoyl-[acp]_C10H19OSR => CO2_CO2 + Acyl-carrier protein_HSR + 3-Oxododecanoyl-[acp]_C12H21O2SR in the cytoplasm. Decanoyl-[acyl-carrier protein]:malonyl-[acyl-carrier-protein], encoded by PAS_chr1-4_0295 and PAS_chr1-1_0008.
- Malonyl-[acyl-carrier protein]_C3H3O3SR + Tetradecanoyl-[acp]_C14H27OSR => CO2_CO2 + Acyl-carrier protein_HSR + 3-Oxohexadecanoyl-[acp]_C16H29O2SR in the cytoplasm. Tetradecanoyl-[acyl-carrier protein]:malonyl-[acyl-carrier-protein], encoded by PAS_chr1-4_0295 and PAS_chr1-1_0008.
- Malonyl-[acyl-carrier protein]_C3H3O3SR + Hexadecanoyl-[acp]_C16H31OSR => CO2_CO2 + Acyl-carrier protein_HSR + 3-Oxostearoyl-[acp]_C18H33O2SR in the cytoplasm. acyl-[acyl-carrier-protein]:malonyl-[acyl-carrier-protein], encoded by PAS_chr1-4_0295 and PAS_chr1-1_0008.
- (3R)-3-Hydroxybutanoyl-[acyl-carrier protein]_C4H7O2SR => H2O_H2O + But-2-enoyl-[acyl-carrier protein]_C4H5OSR in the mitochondria. (3R)-3-Hydroxybutanoyl-[acyl-carrier-protein] hydro-lyase, encoded by PAS_chr3_0631.
- NADP+_C21H29N7O17P3 + Butyryl-[acp]_C4H7OSR <=> H+_H + NADPH_C21H30N7O17P3 + But-2-enoyl-[acyl-carrier protein]_C4H5OSR in the mitochondria. Butyryl-[acyl-carrier protein] reductase, encoded by PAS_chr4_0780 or PAS_chr4_0311.
- NADP+_C21H29N7O17P3 + (3R)-3-Hydroxybutanoyl-[acyl-carrier protein]_C4H7O2SR <=> H+_H + NADPH_C21H30N7O17P3 + Acetoacetyl-[acp]_C4H5O2SR in the mitochondria. (3R)-3-Hydroxybutanoyl-[acyl-carrier protein]:NADP+ oxidoreductase, encoded by PAS_chr2-1_0520 or PAS_chr2-1_0856.
- NADP+_C21H29N7O17P3 + (3R)-3-Hydroxydecanoyl-[acyl-carrier protein]_C10H19O2SR <=> NADPH_C21H30N7O17P3 + 3-Oxodecanoyl-[acp]_C10H17O2SR in the mitochondria. (3R)-3-Hydroxydecanoyl-[acyl-carrier-protein]:NADP+ oxidoreductase, encoded by PAS_chr2-1_0520 or PAS_chr2-1_0856.
- NADP+_C21H29N7O17P3 + (3R)-3-Hydroxyoctanoyl-[acyl-carrier protein]_C8H15O2SR <=> H+_H + NADPH_C21H30N7O17P3 + 3-Oxooctanoyl-[acp]_C8H13O2SR in the mitochondria. (3R)-3-Hydroxyoctanoyl-[acyl-carrier-protein]:NADP+ oxidoreductase, encoded by PAS_chr2-1_0520 or PAS_chr2-1_0856.
- NADP+_C21H29N7O17P3 + (3R)-3-Hydroxypalmitoyl-[acyl-carrier protein]_C16H31O2SR <=> H+_H + NADPH_C21H30N7O17P3 + 3-Oxohexadecanoyl-[acp]_C16H29O2SR in the mitochondria. (3R)-3-Hydroxypalmitoyl-[acyl-carrier-protein]:NADP+ oxidoreductase, encoded by PAS_chr2-1_0520 or PAS_chr2-1_0856.
- NADP+_C21H29N7O17P3 + (3R)-3-Hydroxytetradecanoyl-[acyl-carrier protein]_C14H27O2SR <=> H+_H + NADPH_C21H30N7O17P3 + 3-Oxotetradecanoyl-[acp]_C14H25O2SR in the mitochondria. (3R)-3-Hydroxytetradecanoyl-[acyl-carrier-protein]:NADP+, encoded by PAS_chr2-1_0520 or PAS_chr2-1_0856.
- NADP+_C21H29N7O17P3 + (R)-3-Hydroxyhexanoyl-[acp]_C6H11O2SR <=> H+_H + NADPH_C21H30N7O17P3 + 3-Oxohexanoyl-[acp]_C6H9O2SR in the mitochondria. (3R)-3-Hydroxyhexanoyl-[acyl-carrier-protein]:NADP+ oxidoreductase, encoded by PAS_chr2-1_0520 or PAS_chr2-1_0856.
- NADP+_C21H29N7O17P3 + (R)-3-Hydroxydodecanoyl-[acp]_C12H23O2SR <=> H+_H + NADPH_C21H30N7O17P3 + 3-Oxododecanoyl-[acp]_C12H21O2SR in the mitochondria. (3R)-3-Hydroxydodecanoyl-[acyl-carrier-protein]:NADP+ oxidoreductase, encoded by PAS_chr2-1_0520 or PAS_chr2-1_0856.
- H+_H + NADPH_C21H30N7O17P3 + 3-Oxostearoyl-[acp]_C18H33O2SR <=> NADP+_C21H29N7O17P3 + 3-Hydroxyoctadecanoyl-[acp]_C18H35O2SR in the mitochondria. 3-oxoacyl-[acyl-carrier-protein] reductase, encoded by PAS_chr2-1_0520 or PAS_chr2-1_0856.
- NADP+_C21H29N7O17P3 + Dodecanoyl-[acyl-carrier protein]_C12H23OSR <=> H+_H + NADPH_C21H30N7O17P3 + trans-Dodec-2-enoyl-[acp]_C12H21OSR in the mitochondria. Dodecanoyl-[acyl-carrier protein] reductase, encoded by PAS_chr4_0780 or PAS_chr4_0311.
- NADP+_C21H29N7O17P3 + Hexanoyl-[acp]_C6H11OSR <=> H+_H + NADPH_C21H30N7O17P3 + trans-Hex-2-enoyl-[acp]_C6H9OSR in the mitochondria. Hexanoyl-[acyl-carrier protein] reductase, encoded by PAS_chr4_0780 or PAS_chr4_0311.
- NADP+_C21H29N7O17P3 + Octanoyl-[acp]_C8H15OSR <=> H+_H + NADPH_C21H30N7O17P3 + trans-Oct-2-enoyl-[acp]_C8H13OSR in the mitochondria. Octanoyl-[acyl-carrier protein] reductase, encoded by PAS_chr4_0780 or PAS_chr4_0311.
- NADP+_C21H29N7O17P3 + Decanoyl-[acp]_C10H19OSR <=> H+_H + NADPH_C21H30N7O17P3 + trans-Dec-2-enoyl-[acp]_C10H17OSR in the mitochondria. Decanoyl-[acyl-carrier protein] reductase, encoded by PAS_chr4_0780 or PAS_chr4_0311.
- NADP+_C21H29N7O17P3 + Tetradecanoyl-[acp]_C14H27OSR <=> H+_H + NADPH_C21H30N7O17P3 + trans-Tetradec-2-enoyl-[acp]_C14H25OSR in the mitochondria. Tetradecanoyl-[acyl-carrier protein] reductase, encoded by PAS_chr4_0780 or PAS_chr4_0311.
- NADP+_C21H29N7O17P3 + Hexadecanoyl-[acp]_C16H31OSR <=> H+_H + NADPH_C21H30N7O17P3 + trans-Hexadec-2-enoyl-[acp]_C16H29OSR in the mitochondria. Hexadecanoyl-[acyl-carrier protein] reductase, encoded by PAS_chr4_0780 or PAS_chr4_0311.
- H+_H + NADPH_C21H30N7O17P3 + (2E)-Octadecenoyl-[acp]_C18H33OSR <=> NADP+_C21H29N7O17P3 + Octadecanoyl-[acyl-carrier protein]_C18H35OSR in the mitochondria. enoyl-[acyl-carrier protein] reductase, encoded by PAS_chr4_0780 or PAS_chr4_0311.
- H2O_H2O + Octadecanoyl-[acyl-carrier protein]_C18H35OSR => Acyl-carrier protein_HSR + Octadecanoic acid_C18H36O2 in the mitochondria. oleoyl-[acyl-carrier-protein] hydrolase, encoded by PAS_chr4_0511.
- Acetyl-CoA_C23H38N7O17P3S + Acyl-carrier protein_HSR => CoA_C21H36N7O16P3S + Acetyl-[acyl-carrier protein]_C2H3OSR in the mitochondria. acetyl-CoA:[acyl-carrier-protein] S-acetyltransferase, encoded by PAS_chr2-1_0224.
- Malonyl-CoA_C24H38N7O19P3S + Acyl-carrier protein_HSR <=> CoA_C21H36N7O16P3S + Malonyl-[acyl-carrier protein]_C3H3O3SR in the mitochondria. Malonyl-CoA:[acyl-carrier-protein] S-malonyltransferase, encoded by PAS_chr2-1_0224.
- Malonyl-[acyl-carrier protein]_C3H3O3SR + Acetyl-[acyl-carrier protein]_C2H3OSR => CO2_CO2 + Acyl-carrier protein_HSR + Acetoacetyl-[acp]_C4H5O2SR in the mitochondria. Acyl-[acyl-carrier-protein]:malonyl-[acyl-carrier-protein], encoded by PAS_chr4_0511.
- Malonyl-[acyl-carrier protein]_C3H3O3SR + Dodecanoyl-[acyl-carrier protein]_C12H23OSR => CO2_CO2 + Acyl-carrier protein_HSR + 3-Oxotetradecanoyl-[acp]_C14H25O2SR in the mitochondria. dodecanoyl-[acyl-carrier-protein]:malonyl-[acyl-carrier-protein], encoded by PAS_chr4_0511.
- Malonyl-[acyl-carrier protein]_C3H3O3SR + Butyryl-[acp]_C4H7OSR => CO2_CO2 + Acyl-carrier protein_HSR + 3-Oxohexanoyl-[acp]_C6H9O2SR in the mitochondria. butyryl-[acyl-carrier protein]:malonyl-[acyl-carrier-protein], encoded by PAS_chr4_0511.
- Malonyl-[acyl-carrier protein]_C3H3O3SR + Hexanoyl-[acp]_C6H11OSR => CO2_CO2 + Acyl-carrier protein_HSR + 3-Oxooctanoyl-[acp]_C8H13O2SR in the mitochondria. hexanoyl-[acyl-carrier protein]:malonyl-[acyl-carrier-protein], encoded by PAS_chr4_0511.
- Malonyl-[acyl-carrier protein]_C3H3O3SR + Octanoyl-[acp]_C8H15OSR => CO2_CO2 + Acyl-carrier protein_HSR + 3-Oxodecanoyl-[acp]_C10H17O2SR in the mitochondria. Octanoyl-[acyl-carrier protein]:malonyl-[acyl-carrier-protein], encoded by PAS_chr4_0511.
- Malonyl-[acyl-carrier protein]_C3H3O3SR + Decanoyl-[acp]_C10H19OSR => CO2_CO2 + Acyl-carrier protein_HSR + 3-Oxododecanoyl-[acp]_C12H21O2SR in the mitochondria. Decanoyl-[acyl-carrier protein]:malonyl-[acyl-carrier-protein], encoded by PAS_chr4_0511.
- Malonyl-[acyl-carrier protein]_C3H3O3SR + Tetradecanoyl-[acp]_C14H27OSR => CO2_CO2 + Acyl-carrier protein_HSR + 3-Oxohexadecanoyl-[acp]_C16H29O2SR in the mitochondria. Tetradecanoyl-[acyl-carrier protein]:malonyl-[acyl-carrier-protein], encoded by PAS_chr4_0511.
- Malonyl-[acyl-carrier protein]_C3H3O3SR + Hexadecanoyl-[acp]_C16H31OSR => CO2_CO2 + Acyl-carrier protein_HSR + 3-Oxostearoyl-[acp]_C18H33O2SR in the mitochondria. acyl-[acyl-carrier-protein]:malonyl-[acyl-carrier-protein], encoded by PAS_chr4_0511.
- 3-Hydroxyoctadecanoyl-[acp]_C18H35O2SR => H2O_H2O + (2E)-Octadecenoyl-[acp]_C18H33OSR in the mitochondria. 3R-hydroxymyristoyl ACP dehydrase, encoded by PAS_chr3_0631.
- H2O_H2O + Hexadecanoyl-[acp]_C16H31OSR => Acyl-carrier protein_HSR + Hexadecanoic acid_C16H32O2 in the mitochondria. Oleoyl-[acyl-carrier protein] hydrolase, no gene assigned.
- H2O_H2O + Dodecanoyl-[acyl-carrier protein]_C12H23OSR => Acyl-carrier protein_HSR + Dodecanoic acid_C12H24O2 in the mitochondria. Dodecanoyl-[acyl-carrier-protein] hydrolase, no gene assigned.
- H2O_H2O + Tetradecanoyl-[acp]_C14H27OSR => Acyl-carrier protein_HSR + Tetradecanoic acid_C14H28O2 in the mitochondria. Tetradecanoyl-[acyl-carrier-protein] hydrolase, no gene assigned.
- (3R)-3-Hydroxydecanoyl-[acyl-carrier protein]_C10H19O2SR => H2O_H2O + trans-Dec-2-enoyl-[acp]_C10H17OSR in the cytoplasm. (3R)-3-Hydroxybutanoyl-[acyl-carrier-protein] hydro-lyase, encoded by PAS_chr1-4_0295 and PAS_chr1-1_0008.
- (3R)-3-Hydroxydecanoyl-[acyl-carrier protein]_C10H19O2SR => H2O_H2O + trans-Dec-2-enoyl-[acp]_C10H17OSR in the mitochondria. (3R)-3-Hydroxybutanoyl-[acyl-carrier-protein] hydro-lyase, encoded by PAS_chr3_0631.
- (3R)-3-Hydroxyoctanoyl-[acyl-carrier protein]_C8H15O2SR => H2O_H2O + trans-Oct-2-enoyl-[acp]_C8H13OSR in the cytoplasm. (3R)-3-Hydroxybutanoyl-[acyl-carrier-protein] hydro-lyase, encoded by PAS_chr1-4_0295 and PAS_chr1-1_0008.
- (3R)-3-Hydroxyoctanoyl-[acyl-carrier protein]_C8H15O2SR => H2O_H2O + trans-Oct-2-enoyl-[acp]_C8H13OSR in the mitochondria. (3R)-3-Hydroxybutanoyl-[acyl-carrier-protein] hydro-lyase, encoded by PAS_chr3_0631.
- (3R)-3-Hydroxypalmitoyl-[acyl-carrier protein]_C16H31O2SR => H2O_H2O + trans-Hexadec-2-enoyl-[acp]_C16H29OSR in the cytoplasm. (3R)-3-Hydroxypalmitoyl-[acyl-carrier-protein] hydro-lyase, encoded by PAS_chr1-4_0295 and PAS_chr1-1_0008.
- (3R)-3-Hydroxypalmitoyl-[acyl-carrier protein]_C16H31O2SR => H2O_H2O + trans-Hexadec-2-enoyl-[acp]_C16H29OSR in the mitochondria. (3R)-3-Hydroxypalmitoyl-[acyl-carrier-protein] hydro-lyase, encoded by PAS_chr3_0631.
- (3R)-3-Hydroxytetradecanoyl-[acyl-carrier protein]_C14H27O2SR => H2O_H2O + trans-Tetradec-2-enoyl-[acp]_C14H25OSR in the cytoplasm. (3R)-3-Hydroxypalmitoyl-[acyl-carrier-protein] hydro-lyase, encoded by PAS_chr1-4_0295 and PAS_chr1-1_0008.
- (3R)-3-Hydroxytetradecanoyl-[acyl-carrier protein]_C14H27O2SR => H2O_H2O + trans-Tetradec-2-enoyl-[acp]_C14H25OSR in the mitochondria. (3R)-3-Hydroxypalmitoyl-[acyl-carrier-protein] hydro-lyase, encoded by PAS_chr3_0631.
- (R)-3-Hydroxyhexanoyl-[acp]_C6H11O2SR => H2O_H2O + trans-Hex-2-enoyl-[acp]_C6H9OSR in the cytoplasm. (3R)-3-Hydroxybutanoyl-[acyl-carrier-protein] hydro-lyase, encoded by PAS_chr1-4_0295 and PAS_chr1-1_0008.
- (R)-3-Hydroxyhexanoyl-[acp]_C6H11O2SR => H2O_H2O + trans-Hex-2-enoyl-[acp]_C6H9OSR in the mitochondria. (3R)-3-Hydroxybutanoyl-[acyl-carrier-protein] hydro-lyase, encoded by PAS_chr3_0631.
- (R)-3-Hydroxydodecanoyl-[acp]_C12H23O2SR => H2O_H2O + trans-Dodec-2-enoyl-[acp]_C12H21OSR in the cytoplasm. (3R)-3-Hydroxybutanoyl-[acyl-carrier-protein] hydro-lyase, encoded by PAS_chr1-4_0295 and PAS_chr1-1_0008.
- (R)-3-Hydroxydodecanoyl-[acp]_C12H23O2SR => H2O_H2O + trans-Dodec-2-enoyl-[acp]_C12H21OSR in the mitochondria. (3R)-3-Hydroxybutanoyl-[acyl-carrier-protein] hydro-lyase, encoded by PAS_chr3_0631.